Nucleotide metabolism - Actinosynnema pretiosum
KEGG pathway apre01232
Organism: Actinosynnema pretiosum (Prokaryotes > Bacteria > Actinomycetota > Actinosynnema)
Derived from the reference map by orthology, which does not show that the pathway is active here.
Class: Pathway map

[Deoxyribonucleotide biosynthesis, ADP/GDP/CDP/UDP => dATP/dGTP/dCTP/dUTP (module M00053, complete in this genome)]
1) ADP => dADP. dADP + Thioredoxin disulfide + H2O <=> Thioredoxin + ADP (R02017, EC 1.17.4.1). Catalysed by ribonucleoside-diphosphate reductase alpha chain: CNX65_07100, CNX65_16055; ribonucleoside-diphosphate reductase beta chain: CNX65_16060.
2) dADP <=> dATP. ATP + dADP <=> ADP + dATP (R01137, EC 2.7.4.6). Catalysed by nucleoside-diphosphate kinase: CNX65_05850.
3) New starting compound: GDP => dGDP. dGDP + Thioredoxin disulfide + H2O <=> GDP + Thioredoxin (R02019, EC 1.17.4.1). Catalysed by ribonucleoside-diphosphate reductase alpha chain: CNX65_07100, CNX65_16055; ribonucleoside-diphosphate reductase beta chain: CNX65_16060.
4) dGDP <=> dGTP. ATP + dGDP <=> ADP + dGTP (R01857, EC 2.7.4.6). Catalysed by nucleoside-diphosphate kinase: CNX65_05850.
5) New starting compound: CDP => dCDP. dCDP + Thioredoxin disulfide + H2O <=> Thioredoxin + CDP (R02024, EC 1.17.4.1). Catalysed by ribonucleoside-diphosphate reductase alpha chain: CNX65_07100, CNX65_16055; ribonucleoside-diphosphate reductase beta chain: CNX65_16060.
6) dCDP <=> dCTP. ATP + dCDP <=> ADP + dCTP (R02326, EC 2.7.4.6). Catalysed by nucleoside-diphosphate kinase: CNX65_05850.
7) New starting compound: UDP <=> dUDP. dUDP + Thioredoxin disulfide + H2O <=> Thioredoxin + UDP (R02018, EC 1.17.4.1). Catalysed by ribonucleoside-diphosphate reductase alpha chain: CNX65_07100, CNX65_16055; ribonucleoside-diphosphate reductase beta chain: CNX65_16060.
8) dUDP <=> dUTP. ATP + dUDP <=> ADP + dUTP (R02331, EC 2.7.4.6). Catalysed by nucleoside-diphosphate kinase: CNX65_05850.

[Pyrimidine deoxyribonucleotide biosynthesis, UDP => dTTP (module M00938, complete in this genome)]
1) UDP <=> dUDP. Reaction R02018 (CNX65_07100, CNX65_16055, CNX65_16060), as in step 7 of module M00053.
2) dUDP <=> dUTP. Reaction R02331 (CNX65_05850), as in step 8 of module M00053.
3) dUTP => dUMP. dUTP + H2O <=> dUMP + Diphosphate (R02100, EC 3.6.1.23). Catalysed by dUTP diphosphatase: CNX65_07515.
4) dUMP => dTMP. dUMP + 5,10-Methylenetetrahydrofolate <=> Dihydrofolate + dTMP (R02101, EC 2.1.1.45). Catalysed by thymidylate synthase: CNX65_22875. Alternatively: 5,10-Methylenetetrahydrofolate + dUMP + NADPH + H+ <=> Tetrahydrofolate + dTMP + NADP+ (R06613, EC 2.1.1.148). Catalysed by thymidylate synthase (FAD): thyX (CNX65_28485).
5) dTMP => dTDP. ATP + dTMP <=> ADP + dTDP (R02094, EC 2.7.4.9). Catalysed by dTMP kinase: CNX65_01510, CNX65_22780, CNX65_31095.
6) dTDP <=> dTTP. ATP + dTDP <=> ADP + dTTP (R02093, EC 2.7.4.6). Catalysed by nucleoside-diphosphate kinase: CNX65_05850.

[Guanine ribonucleotide biosynthesis, IMP => GDP,GTP (module M00050, complete in this genome)]
1) IMP => Xanthosine 5'-phosphate. IMP + NAD+ + H2O <=> Xanthosine 5'-phosphate + NADH + H+ (R01130, EC 1.1.1.205). Catalysed by IMP dehydrogenase: CNX65_32065, CNX65_32070.
2) Xanthosine 5'-phosphate => GMP. ATP + Xanthosine 5'-phosphate + Ammonia <=> AMP + Diphosphate + GMP (R01230, EC 6.3.5.2). Catalysed by GMP synthase (glutamine-hydrolysing): CNX65_32040. Alternatively: ATP + Xanthosine 5'-phosphate + L-Glutamine + H2O <=> AMP + Diphosphate + GMP + L-Glutamate (R01231, EC 6.3.5.2). Catalysed by GMP synthase (glutamine-hydrolysing): CNX65_32040.
3) GMP <=> GDP. ATP + GMP <=> ADP + GDP (R00332, EC 2.7.4.8). Catalysed by guanylate kinase: CNX65_26075.
4) GDP <=> GTP. ATP + GDP <=> ADP + GTP (R00330, EC 2.7.4.6). Catalysed by nucleoside-diphosphate kinase: CNX65_05850.

[Pyrimidine ribonucleotide biosynthesis, UMP => UDP/UTP,CDP/CTP (module M00052, complete in this genome)]
1) UMP <=> UDP. ATP + UMP <=> ADP + UDP (R00158, EC 2.7.4.22). Catalysed by uridylate kinase: CNX65_29000.
2) UDP <=> UTP. ATP + UDP <=> ADP + UTP (R00156, EC 2.7.4.6). Catalysed by nucleoside-diphosphate kinase: CNX65_05850.
3) UTP => CTP. ATP + UTP + Ammonia <=> ADP + Orthophosphate + CTP (R00571, EC 6.3.4.2). Catalysed by CTP synthase: CNX65_27065. Alternatively: ATP + UTP + L-Glutamine + H2O <=> ADP + Orthophosphate + CTP + L-Glutamate (R00573, EC 6.3.4.2). Catalysed by CTP synthase: CNX65_27065.
4) CTP <=> CDP. ATP + CDP <=> ADP + CTP (R00570, EC 2.7.4.6). Catalysed by nucleoside-diphosphate kinase: CNX65_05850.

[Adenine ribonucleotide biosynthesis, IMP => ADP,ATP (module M00049, complete in this genome)]
1) IMP => N6-(1,2-Dicarboxyethyl)-AMP. GTP + IMP + L-Aspartate <=> GDP + Orthophosphate + N6-(1,2-Dicarboxyethyl)-AMP (R01135, EC 6.3.4.4). Catalysed by adenylosuccinate synthase: CNX65_18970, CNX65_34140.
2) N6-(1,2-Dicarboxyethyl)-AMP => AMP. N6-(1,2-Dicarboxyethyl)-AMP <=> Fumarate + AMP (R01083, EC 4.3.2.2). Catalysed by adenylosuccinate lyase: CNX65_34050.
3) AMP <=> ADP. ATP + AMP <=> 2 ADP (R00127, EC 2.7.4.3). Catalysed by adenylate kinase: CNX65_32350.
4) ADP <=> ATP. ATP + NDP <=> ADP + Nucleoside triphosphate (R00331, EC 2.7.4.6). Catalysed by nucleoside-diphosphate kinase: CNX65_05850.

[Adenine ribonucleotide degradation, AMP => Urate (module M00958, partly present)]
1) AMP => IMP. Reaction R00181. No gene is listed for this step.
2) IMP => Inosine. IMP + H2O <=> Inosine + Orthophosphate (R01126, EC 3.1.3.5). Catalysed by 5'-nucleotidase: CNX65_00720; 5'-nucleotidase: CNX65_02400; 5'/3'-nucleotidase: CNX65_24375.
3) From the substrate of step 1: AMP => Adenosine. AMP + H2O <=> Adenosine + Orthophosphate (R00183, EC 3.1.3.5). Catalysed by 5'-nucleotidase: CNX65_00720; 5'-nucleotidase: CNX65_02400; 5'/3'-nucleotidase: CNX65_24375.
4) Adenosine => Inosine. Adenosine + H2O <=> Inosine + Ammonia (R01560, EC 3.5.4.4). Catalysed by adenosine deaminase: CNX65_31625; purine-nucleoside/S-methyl-5'-thioadenosine phosphorylase / adenosine deaminase: CNX65_28230.
5) Inosine <=> Hypoxanthine. Inosine + Orthophosphate <=> Hypoxanthine + alpha-D-Ribose 1-phosphate (R01863, EC 2.4.2.1). Catalysed by purine-nucleoside phosphorylase: CNX65_31515; purine-nucleoside/S-methyl-5'-thioadenosine phosphorylase / adenosine deaminase: CNX65_28230.
6) Hypoxanthine => Xanthine. Reaction R01768 or R01769. No gene is listed for this step.
7) Xanthine => Urate. Reaction R02103 or R02107. No gene is listed for this step.

[Guanine ribonucleotide degradation, GMP => Urate (module M00959, partly present)]
1) GMP => Guanosine. GMP + H2O <=> Guanosine + Orthophosphate (R01227, EC 3.1.3.5). Catalysed by 5'-nucleotidase: CNX65_00720; 5'-nucleotidase: CNX65_02400; 5'/3'-nucleotidase: CNX65_24375.
2) Guanosine <=> Guanine. Guanosine + Orthophosphate <=> Guanine + alpha-D-Ribose 1-phosphate (R02147, EC 2.4.2.1). Catalysed by purine-nucleoside phosphorylase: CNX65_31515; purine-nucleoside/S-methyl-5'-thioadenosine phosphorylase / adenosine deaminase: CNX65_28230.
3) Guanine => Xanthine. Guanine + H2O <=> Xanthine + Ammonia (R01676, EC 3.5.4.3). Catalysed by guanine deaminase: CNX65_10540.
4) Xanthine => Urate. Reaction R02103 or R02107. No gene is listed for this step.

[Further reactions]
  Adenine <=> AMP. AMP + Diphosphate <=> Adenine + 5-Phospho-alpha-D-ribose 1-diphosphate (R00190, EC 2.4.2.7). Catalysed by adenine phosphoribosyltransferase: CNX65_08475.
  Hypoxanthine => IMP. IMP + Diphosphate <=> Hypoxanthine + 5-Phospho-alpha-D-ribose 1-diphosphate (R01132, EC 2.4.2.8). Catalysed by hypoxanthine phosphoribosyltransferase: hpt (CNX65_01600).
  GMP => IMP. IMP + Ammonia + NADP+ <=> GMP + NADPH + H+ (R01134, EC 1.7.1.7). Catalysed by GMP reductase: CNX65_03585.
  dGTP => Deoxyguanosine. dGTP + H2O <=> Deoxyguanosine + Triphosphate (R01856, EC 3.1.5.1). Catalysed by dGTPase: CNX65_06335, CNX65_25560.
  dGMP => Deoxyguanosine. dGMP + H2O <=> Deoxyguanosine + Orthophosphate (R01968, EC 3.1.3.5). Catalysed by 5'-nucleotidase: CNX65_00720; 5'-nucleotidase: CNX65_02400; 5'/3'-nucleotidase: CNX65_24375.
  Deoxyguanosine <=> Guanine. Deoxyguanosine + Orthophosphate <=> Guanine + 2-Deoxy-D-ribose 1-phosphate (R01969, EC 2.4.2.1). Catalysed by purine-nucleoside phosphorylase: CNX65_31515.
  Guanine => GMP. GMP + Diphosphate <=> Guanine + 5-Phospho-alpha-D-ribose 1-diphosphate (R01229, EC 2.4.2.8). Catalysed by hypoxanthine phosphoribosyltransferase: hpt.
  dGMP <=> dGDP. ATP + dGMP <=> ADP + dGDP (R02090, EC 2.7.4.8). Catalysed by guanylate kinase: CNX65_26075.
  Cytosine => Uracil. Cytosine + H2O <=> Uracil + Ammonia (R00974, EC 3.5.4.1). Catalysed by cytosine/creatinine deaminase: CNX65_26935.
  Uracil => UMP. UMP + Diphosphate <=> Uracil + 5-Phospho-alpha-D-ribose 1-diphosphate (R00966, EC 2.4.2.9). Catalysed by uracil phosphoribosyltransferase: CNX65_31555; pyrimidine operon attenuation protein / uracil phosphoribosyltransferase: CNX65_26115.
  UMP => Uridine. UMP + H2O <=> Uridine + Orthophosphate (R00963, EC 3.1.3.5). Catalysed by 5'-nucleotidase: CNX65_00720; 5'-nucleotidase: CNX65_02400; 5'/3'-nucleotidase: CNX65_24375.
  Uridine => UMP. ATP + Uridine <=> ADP + UMP (R00964, EC 2.7.1.48). Catalysed by uridine kinase: CNX65_17270, CNX65_26245.
  Uridine => UMP. GTP + Uridine <=> GDP + UMP (R00968, EC 2.7.1.48). Catalysed by uridine kinase: CNX65_17270, CNX65_26245.
  Uridine <=> Uracil. Uridine + Orthophosphate <=> Uracil + alpha-D-Ribose 1-phosphate (R01876, EC 2.4.2.3). Catalysed by uridine phosphorylase: CNX65_24130.
  CMP => Cytidine. CMP + H2O <=> Cytidine + Orthophosphate (R00511, EC 3.1.3.5). Catalysed by 5'-nucleotidase: CNX65_00720; 5'-nucleotidase: CNX65_02400; 5'/3'-nucleotidase: CNX65_24375.
  Cytidine => CMP. ATP + Cytidine <=> ADP + CMP (R00513, EC 2.7.1.48). Catalysed by uridine kinase: CNX65_17270, CNX65_26245.
  CMP <=> CDP. ATP + CMP <=> ADP + CDP (R00512, EC 2.7.4.25). Catalysed by CMP/dCMP kinase: CNX65_08020.
  Cytidine => CMP. GTP + Cytidine <=> GDP + CMP (R00517, EC 2.7.1.48). Catalysed by uridine kinase: CNX65_17270, CNX65_26245.
  Cytidine => Uridine. Cytidine + H2O <=> Uridine + Ammonia (R01878, EC 3.5.4.5). Catalysed by cytidine deaminase: CNX65_31645.
  dUMP => dUDP. ATP + dUMP <=> ADP + dUDP (R02098, EC 2.7.4.9). Catalysed by dTMP kinase: CNX65_01510, CNX65_22780, CNX65_31095.
  dUMP => Deoxyuridine. dUMP + H2O <=> Deoxyuridine + Orthophosphate (R02102, EC 3.1.3.5). Catalysed by 5'-nucleotidase: CNX65_00720; 5'-nucleotidase: CNX65_02400; 5'/3'-nucleotidase: CNX65_24375.
  Deoxyuridine => dUMP. ATP + Deoxyuridine <=> ADP + dUMP (R02099, EC 2.7.1.21). Catalysed by thymidine kinase: CNX65_17280.
  dCMP => Deoxycytidine. dCMP + H2O <=> Deoxycytidine + Orthophosphate (R01664, EC 3.1.3.5). Catalysed by 5'-nucleotidase: CNX65_00720; 5'-nucleotidase: CNX65_02400; 5'/3'-nucleotidase: CNX65_24375.
  dCMP <=> dCDP. ATP + dCMP <=> ADP + dCDP (R01665, EC 2.7.4.25). Catalysed by CMP/dCMP kinase: CNX65_08020.
  Deoxycytidine => Deoxyuridine. Deoxycytidine + H2O <=> Deoxyuridine + Ammonia (R02485, EC 3.5.4.5). Catalysed by cytidine deaminase: CNX65_31645.
  dCTP => dUTP. dCTP + H2O <=> dUTP + Ammonia (R02325, EC 3.5.4.13). Catalysed by dCTP deaminase: CNX65_34390.
  dTMP => Thymidine. dTMP + H2O <=> Thymidine + Orthophosphate (R01569, EC 3.1.3.5). Catalysed by 5'-nucleotidase: CNX65_00720; 5'-nucleotidase: CNX65_02400; 5'/3'-nucleotidase: CNX65_24375.
  Thymidine => dTMP. ATP + Thymidine <=> ADP + dTMP (R01567, EC 2.7.1.21). Catalysed by thymidine kinase: CNX65_17280.
  Thymidine <=> Thymine. Thymidine + Orthophosphate <=> Thymine + 2-Deoxy-D-ribose 1-phosphate (R01570, EC 2.4.2.4). Catalysed by thymidine phosphorylase: CNX65_23545, CNX65_31640.
  dTTP => dTMP. dTTP + H2O <=> dTMP + Diphosphate (R11323, EC 3.6.1.-). Catalysed by nucleoside triphosphate pyrophosphatase: CNX65_31400.
  Adenosine <=> Adenine. Adenosine + Orthophosphate <=> Adenine + alpha-D-Ribose 1-phosphate (R01561, EC 2.4.2.1). Catalysed by purine-nucleoside phosphorylase: CNX65_31515; purine-nucleoside/S-methyl-5'-thioadenosine phosphorylase / adenosine deaminase: CNX65_28230.
  Xanthine => Xanthosine 5'-phosphate. Xanthosine 5'-phosphate + Diphosphate <=> Xanthine + 5-Phospho-alpha-D-ribose 1-diphosphate (R02142, EC 2.4.2.8). Catalysed by hypoxanthine phosphoribosyltransferase: hpt.
  Xanthosine 5'-phosphate => Xanthosine. Xanthosine 5'-phosphate + H2O <=> Xanthosine + Orthophosphate (R02719, EC 3.1.3.5). Catalysed by 5'-nucleotidase: CNX65_00720; 5'-nucleotidase: CNX65_02400; 5'/3'-nucleotidase: CNX65_24375.
  Xanthosine <=> Xanthine. Xanthosine + Orthophosphate <=> Xanthine + alpha-D-Ribose 1-phosphate (R02297, EC 2.4.2.1). Catalysed by purine-nucleoside phosphorylase: CNX65_31515.
  UTP => UMP. UTP + H2O <=> UMP + Diphosphate (R00662, EC 3.6.1.-). Catalysed by nucleoside triphosphate pyrophosphatase: CNX65_31400.
  CTP => CMP. CTP + H2O <=> CMP + Diphosphate (R00515, EC 3.6.1.-). Catalysed by nucleoside triphosphate pyrophosphatase: CNX65_31400.
  XTP => Xanthosine 5'-phosphate. XTP + H2O <=> Xanthosine 5'-phosphate + Diphosphate (R02720, EC 3.6.1.66). Catalysed by XTP/dITP diphosphohydrolase: rdgB (CNX65_05130).
  dIDP <=> dITP. ATP + dIDP <=> ADP + dITP (R03530, EC 2.7.4.6). Catalysed by nucleoside-diphosphate kinase: CNX65_05850.
  dITP => 2'-Deoxyinosine 5'-phosphate. dITP + H2O <=> 2'-Deoxyinosine 5'-phosphate + Diphosphate (R03531, EC 3.6.1.66). Catalysed by XTP/dITP diphosphohydrolase: rdgB.
  2'-Deoxyinosine 5'-phosphate => Deoxyinosine. 2'-Deoxyinosine 5'-phosphate + H2O <=> Deoxyinosine + Orthophosphate (R12958, EC 3.1.3.5). Catalysed by 5'-nucleotidase: CNX65_00720; 5'-nucleotidase: CNX65_02400; 5'/3'-nucleotidase: CNX65_24375.
  Deoxyinosine <=> Hypoxanthine. Deoxyinosine + Orthophosphate <=> Hypoxanthine + 2-Deoxy-D-ribose 1-phosphate (R02748, EC 2.4.2.1). Catalysed by purine-nucleoside phosphorylase: CNX65_31515.
  IDP <=> ITP. ATP + IDP <=> ADP + ITP (R00722, EC 2.7.4.6). Catalysed by nucleoside-diphosphate kinase: CNX65_05850.
  dAMP <=> dADP. ATP + dAMP <=> ADP + dADP (R01547, EC 2.7.4.3). Catalysed by adenylate kinase: CNX65_32350.
  dAMP => Deoxyadenosine. dAMP + H2O <=> Deoxyadenosine + Orthophosphate (R02088, EC 3.1.3.5). Catalysed by 5'-nucleotidase: CNX65_00720; 5'-nucleotidase: CNX65_02400; 5'/3'-nucleotidase: CNX65_24375.
  Deoxyadenosine => Deoxyinosine. Deoxyadenosine + H2O <=> Deoxyinosine + Ammonia (R02556, EC 3.5.4.4). Catalysed by adenosine deaminase: CNX65_31625.
  Deoxyadenosine <=> Adenine. Deoxyadenosine + Orthophosphate <=> Adenine + 2-Deoxy-D-ribose 1-phosphate (R02557, EC 2.4.2.1). Catalysed by purine-nucleoside phosphorylase: CNX65_31515.

[Modules complete in this genome]
  Adenine ribonucleotide biosynthesis, IMP => ADP,ATP (M00049)
  Guanine ribonucleotide biosynthesis, IMP => GDP,GTP (M00050)
  Pyrimidine ribonucleotide biosynthesis, UMP => UDP/UTP,CDP/CTP (M00052)
  Deoxyribonucleotide biosynthesis, ADP/GDP/CDP/UDP => dATP/dGTP/dCTP/dUTP (M00053)
  Pyrimidine deoxyribonucleotide biosynthesis, UDP => dTTP (M00938)
